One subsystem of Path2Models BMID000000141365, a genome-scale metabolic model of Marinomonas posidonica (strain CECT 7376 / NCIMB 14433 / IVIA-Po-181): 7 reactions and 12 genes.
The model assigns no subsystems; reactions are grouped by the KEGG pathway of their KEGG reaction, so a group may be only a fragment of its pathway. Arrows are two-way because the pipeline did not curate directions.

reaction | equation | compartment | EC | gene rule | PMID
R05508 | (S)-lactate + acetyl-CoA(4-) <-> lactoyl-CoA(4-) + acetate | intracellular | 2.8.3.1 | Mar181_1040 | -
Homogentisate:oxygen 1,2-oxidoreductase (decyclizing) | H(+) + 4-maleylacetoacetate <-> homogentisate + dioxygen | intracellular | 1.13.11.5 | - | -
4-Maleylacetoacetate cis-trans-isomerase | 4-maleylacetoacetate <-> 4-fumarylacetoacetate(2-) | intracellular | 5.2.1.2 | MetaCyc_GI6N_2440_MONOMER | -
4-fumarylacetoacetate fumarylhydrolase | H2O + 4-fumarylacetoacetate(2-) <-> H(+) + acetoacetate + fumarate(2-) | intracellular | 3.7.1.2 | Mar181_2350 or Mar181_2376 or MetaCyc_GI6N_707_MONOMER or MetaCyc_GI6N_2428_MONOMER or MetaCyc_GI6N_2442_MONOMER or MetaCyc_GI6N_2454_MONOMER or MetaCyc_GI6N_3300_MONOMER | -
acrylamide hydro-lyase | H2O + acrylonitrile <-> acrylamide | intracellular | 4.2.1.66, 4.2.1.84 | - | -
R05551 | H2O + acrylamide <-> acrylate + NH4(+) | intracellular | 3.5.1.4, 3.5.1.49 | MetaCyc_GI6N_3479_MONOMER or MetaCyc_GI6N_2063_MONOMER or MetaCyc_GI6N_3198_MONOMER | -
Acrylonitrile aminohydrolase | H(+) + 2 H2O + acrylonitrile <-> H(+) + acrylate + NH4(+) | intracellular | 3.5.5.1, 3.5.5.5, 3.5.5.7 | - | -

Subsystem: Styrene degradation